Lipopolysaccharide biosynthesis in Aliarcobacter butzleri RM4018
Subsystem of 367737.6 (emmamglass/PATHGENN), a genome-scale metabolic model of Aliarcobacter butzleri RM4018. It holds 19 reactions and 24 genes.
The model file names no subsystems; reactions are grouped by the subsystem or pathway that their identifiers have in BiGG, VMH, KEGG or MetaCyc, so a group may be only a fragment of its pathway.
Gene identifiers with a prefix, such as abu:Abu_1795, appear to be sequence matches in KEGG and can belong to other species.

- (5R)-5-[(1R)-1-hydroxy-2-(phosphonatooxy)ethyl]-1-O-phosphonato-alpha-D-lyxopyranose + H2O <-> 1-O-phosphonato-D-glycero-alpha-D-manno-heptopyranose + Phosphate in the cytosol. D-Glycero-Alpha-D-Manno-Heptose 1,7-Bisphosphate 7-Phosphohydrolase (EC 3.1.3.83), encoded by abu:Abu_1795.
- H2O + UDP-2,3-bis(3-hydroxytetradecanoyl)glucosamine -> 2 H+ + UMP + Lipid X in the cytosol. Udp-2,3-Diacylglucosamine Pyrophosphatase (EC 3.6.1.54), encoded by abu:Abu_0620.
- UDP-2,3-bis(3-hydroxytetradecanoyl)glucosamine + Lipid X <-> Lipid A disaccharide + UDP in the cytosol. Udp-2,3-Bis(3-Hydroxytetradecanoyl)Glucosamine:2,3-Bis-(3-Hydroxytetradecanoyl)-Alpha-D-Glucosaminyl-1-Phosphate 2,3-Bis(3-Hydroxytetradecanoyl)-Glucosaminyltransferase (EC 2.4.1.182), encoded by bacc:BRDCF_p905 or abu:Abu_2217.
- ATP + Lipid A disaccharide <-> ADP + H+ + Lipid IV(A) in the cytosol. Lipid-A 4'-Kinase (EC 2.7.1.130), encoded by abu:Abu_1248.
- Lipid IV(A) + CMP-KDO <-> KDO-lipid IV(A) + CMP + H+ in the cytosol. Cmp-3-Deoxy-D-Manno-Oct-2-Ulosonate:Lipid Iva 3-Deoxy-D-Manno-Oct-2-Ulosonate Transferase (EC 2.4.99.12), encoded by hhl:Halha_2401 or abu:Abu_1976 or gdj:Gdia_3122 or hor:Hore_18890.
- CMP-KDO + KDO-lipid IV(A) <-> kdo2-lipid iva + CMP + H+ in the cytosol. Cmp-3-Deoxy-D-Manno-Oct-2-Ulosonate:(Kdo)-Lipid Iva 3-Deoxy-D-Manno-Oct-2-Ulosonate Transferase (EC 2.4.99.13), encoded by hhl:Halha_2401 or abu:Abu_1976 or gdj:Gdia_3122 or hor:Hore_18890.
- kdo2-lipid iva + Dodecanoyl-ACP <-> Lauroyl-KDO2-lipid IV(A) + ACP in the cytosol. LAUROYLACYLTRAN-RXN (EC 2.3.1.-, 2.3.1.241), encoded by abu:Abu_1821.
- UDP-N-acetylglucosamine + H+ + HMA <-> UDP-3-O-(beta-hydroxymyristoyl)-N-acetylglucosamine + ACP in the cytosol. (R)-3-Hydroxytetradecanoly-[Acyl-Carrier-Protein]:Udp-N-Acetyl-Glucosamine 3-O-(3-Hydroxytetradecanoyl)Transferase (EC 2.3.1.129), encoded by abu:Abu_2215 or hyp:A0257_01650.
- H2O + UDP-3-O-(beta-hydroxymyristoyl)-N-acetylglucosamine <-> UDP-3-O-(beta-hydroxymyristoyl)-D-glucosamine + Acetate in the cytosol. LpxC deacetylase (EC 3.5.1.108), encoded by bpo:BP951000_0642 or abu:Abu_2039.
- UDP-2,3-bis(3-hydroxytetradecanoyl)glucosamine + ACP <-> UDP-3-O-(beta-hydroxymyristoyl)-D-glucosamine + HMA in the cytosol. (3R)-3-Hydroxymyristoyl-[Acyl-Carrier Protein]:Udp-3-O-[(3R)-3-Hydroxymyristoyl]-Alpha-D-Glucosamine N-Acetyltransferase (EC 2.3.1.191), encoded by abu:Abu_1158.
- Sedoheptulose7-phosphate <-> D-Glycero-D-manno-heptose7-phosphate in the cytosol. sedoheptulose 7-phosphate isomerase (EC 5.3.1.28), encoded by abu:Abu_1798.
- ATP + D-Glycero-D-manno-heptose7-phosphate <-> ADP + H+ + D-Glycero-D-manno-heptose1-7-bisphosphate in the cytosol. D-glycero-D-manno-heptose 7-phosphate kinase (EC 2.7.1.167), encoded by top:TOPB45_0300 or abu:Abu_1797.
- D-Glycero-D-manno-heptose1-7-bisphosphate + H2O <-> D-Glycero-D-manno-heptose1-phosphate + Phosphate in the cytosol. D-Glycero-Beta-D-Manno-Heptose 1,7-Bisphosphate 7-Phosphohydrolase (EC 3.1.3.82), encoded by abu:Abu_1795.
- ATP + D-Glycero-D-manno-heptose1-phosphate -> PPi + ADP-D-glycero-D-manno-heptose in the cytosol. D-glycero-D-manno-hepose 1-phosphate adenyltransferase (EC 2.7.7.70), encoded by top:TOPB45_0300 or abu:Abu_1797.
- ADP-D-glycero-D-manno-heptose <-> ADP-L-glycero-D-manno-heptose in the cytosol. ADP-D-glycero-D-manno-heptose 6-epimerase (EC 5.1.3.20), encoded by abu:Abu_1796.
- Sedoheptulose7-phosphate <-> (5R)-5-[(1R)-1-hydroxy-2-(phosphonatooxy)ethyl]-alpha-D-lyxopyranose in the cytosol. D-glycero-alpha-D-manno-heptose 7-phosphate aldose-ketose-isomerase (EC 5.3.1.28), encoded by abu:Abu_1798.
- D-Arabinose5-phosphate + H2O + Phosphoenolpyruvate -> Phosphate + 3-Deoxy-D-manno-octulosonate8-phosphate in the cytosol. 2-Dehydro-3-deoxy-D-octonate-8-phosphate (EC 2.5.1.55, 4.1.2.16), encoded by abu:Abu_1845.
- 3-Deoxy-D-manno-octulosonate8-phosphate + H2O -> Phosphate + KDO in the cytosol. 3-Deoxy-Manno-Octulosonate-8-Phosphatase (EC 3.1.3.45), encoded by abu:Abu_0978 or era:ERE_05920.
- KDO + CTP -> CMP-KDO + PPi + H+ in the cytosol. CTP:3-deoxy-D-manno-octulosonate cytidylyltransferase (EC 2.7.7.38), encoded by lyj:FKV23_08795 or abu:Abu_1272.